One subsystem of SRR9275445.asm1 (Gibbons-Lab/2021_microbiome_course_data), a genome-scale metabolic model of an organism or community that the file does not name: 4 reactions and 5 genes.
The model file names no subsystems; reactions are grouped by the subsystem or pathway that their identifiers have in BiGG, VMH, KEGG or MetaCyc, so a group may be only a fragment of its pathway.

reaction | equation | compartment | EC | gene rule | PMID
Malic enzyme (NADP) | L-Malate + Nicotinamide adenine dinucleotide phosphate => CO2 + Nicotinamide adenine dinucleotide phosphate - reduced + Pyruvate | cytosol | 1.1.1.40 | k141_48_37 | -
Inorganic diphosphatase | H2O + Diphosphate => H+ + 2 Phosphate | cytosol | 3.6.1.1 | k141_18_19 or k141_63_31 or k141_67_24 | -
Inorganic triphosphatase | H2O + Inorganic triphosphate => H+ + Phosphate + Diphosphate | cytosol | 3.6.1.25 | k141_18_19 or k141_67_24 | -
Phosphoenolpyruvate carboxylase | CO2 + H2O + Phosphoenolpyruvate => H+ + Oxaloacetate + Phosphate | cytosol | 4.1.1.31 | k141_4_10 | -

Subsystem: Anaplerotic Reactions